Beta-alanine metabolism in Enterococcus faecalis ERV85
Subsystem of AGORA2 Enterococcus faecalis ERV85, a genome-scale metabolic model of Enterococcus faecalis ERV85, version 2.01. It holds 6 reactions and 11 genes.

1. Aminobutyraldehyde Dehydrogenase, EC 1.2.1.-, 1.2.1.19, 1.2.1.3
   4-Aminobutanal + H2O + NAD+ -> 4-Aminobutanoate + 2 H+ + NADH  (cytosol)
   Genes: (WP_002383875.1 or WP_002357511.1) or (HMPREF1342_RS09630 or WP_002382160.1)

2. 4-Aminobutyraldehyde:nad[c]+ oxidoreductase, EC 1.2.1.3
   4-Aminobutanal + H2O + NADP+ <-> 4-Aminobutanoate + 2 H+ + NADPH  (cytosol)
   Genes: WP_002383875.1 or WP_002357511.1

3. Aspartate 1-Decarboxylase, EC 4.1.1.11, 4.1.1.15
   L-aspartate + H+ -> beta-alanine + CO2  (cytosol)
   Genes: 1134799.3.1637.peg

4. N-(D-1-carboxyethyl)-beta-alanine:NAD+ oxidoreductase(beta-alanine-forming)
   beta-Alanopine + H2O + NAD+ <-> beta-alanine + H+ + NADH + Pyruvate  (cytosol)
   Genes: HMPREF1342_RS15470 or HMPREF1342_RS16610 or WP_002360302.1 or WP_002383908.1

5. N-Acetyl-beta-alanine amidohydrolase
   H2O + N-Acetyl-beta-alanine <-> Acetate + beta-alanine  (cytosol)
   Genes: HMPREF1342_RS08935 or WP_002357814.1

6. Beta-Aminopropion Aldehyde:NAD+ Oxidoreductase
   beta-Aminopropion aldehyde + H2O + NAD+ -> beta-alanine + 2 H+ + NADH  (cytosol)
   Genes: WP_002383875.1 or WP_002357511.1

Genes: WP_002383875.1, WP_002357511.1, HMPREF1342_RS09630, WP_002382160.1, 1134799.3.1637.peg, HMPREF1342_RS15470, HMPREF1342_RS16610, WP_002360302.1, WP_002383908.1, HMPREF1342_RS08935, WP_002357814.1